One subsystem of Path2Models BMID000000142288, a genome-scale metabolic model of Riemerella anatipestifer RA-CH-1: 3 reactions and 6 genes.
The model assigns no subsystems; reactions are grouped by the KEGG pathway of their KEGG reaction, so a group may be only a fragment of its pathway. Arrows are two-way because the pipeline did not curate directions.

- H2O + L-alanine zwitterion + NAD(+) <=> H(+) + NADH(2-) + NH4(+) + pyruvate in the intracellular. L-Alanine:NAD+ oxidoreductase (deaminating) (EC 1.4.1.1), encoded by B739_2174.
- H2O + NAD(+) + L-glutamate <=> H(+) + NADH(2-) + NH4(+) + 2-oxoglutarate in the intracellular. L-glutamate:NAD+ oxidoreductase (deaminating) (EC 1.4.1.2, 1.4.1.3, 1.4.1.4), encoded by B739_1050 or B739_0765 or B739_1197 or B739_2017.
- taurine + (5-L-Glutamyl)-peptide <=> a peptide + 5-Glutamyl-taurine in the intracellular. (5-L-glutamyl)-peptide:taurine 5-glutamyltransferase (EC 2.3.2.2), encoded by B739_1860.

Genes: B739_2174, B739_1860, B739_1050, B739_0765, B739_1197, B739_2017

Subsystem: Taurine and hypotaurine metabolism